Reactions with no subsystem in an organism or community that the file does not name (part 2 of 3)
Subsystem of Model Exported from COBRA Toolbox (emilpaulitz/PCM), a genome-scale metabolic model of an organism or community that the file does not name. It holds 722 reactions and 575 genes.

- NADH + H+, proton + Quinone + 0.447002 prot_standard -> Hydroquinone + NAD+ in the chloroplast. NADH:quinone oxidoreductase (EC 1.6.5.2, 1.6.5.9), no gene assigned. Evidence and GPR from Uniprot or BRENDA
- O2, oxygen + 2 Hydroquinone + 2683.47 prot_Q56X52 -> 2 H2O, water + 2 Quinone in the chloroplast. Alternative NAD(P)H-ubiquinone oxidoreductase, encoded by At4g22260.
- H2O, water + Guanosine 3'-diphosphate 5'-triphosphate + 0.447002 prot_standard -> Orthophosphate + H+, proton + Guanosine 3',5'-bis(diphosphate) in the chloroplast. guanosine 3'-diphosphate 5'-triphosphate 5'-phosphohydrolase (EC 3.6.1.11, 3.6.1.40), no gene assigned. GPR unknown but connects pppGpp and ppGpp, and for both there is evidence in the chloroplast
- NADPH + H+, proton + Quinone + 0.447002 prot_standard -> NADP+ + Hydroquinone in the chloroplast. NADPH:quinone oxidoreductase (EC 1.6.5.10, 1.6.5.2), no gene assigned. Evidence and GPR from Uniprot or BRENDA
- 2 H+, proton + 2 Reduced ferredoxin + Thioredoxin disulfide + 0.501648 prot_Q9SJ89 -> 2 Oxidized ferredoxin + Thioredoxin in the chloroplast. ferredoxin:thioredoxin disulfide oxidoreductase (EC 1.8.7.2), encoded by At2g04700.
- NADH + FAD; Flavin adenine dinucleotide + H+, proton + 0.447002 prot_standard -> FADH2 + NAD+ in the chloroplast. FADH2:NAD+ oxidoreductase (reversible) (EC 1.5.1.36, 1.5.1.37, 1.5.1.45), no gene assigned. Added for modeling purpose. Some way of activating FAD must be present
- 3 NADPH + 3 O2, oxygen + 2 H+, proton + Magnesium protoporphyrin monomethyl ester + 1.47633 prot_Q9M591 -> 5 H2O, water + 3 NADP+ + Divinylprotochlorophyllide in the chloroplast. magnesium-protoporphyrin-IX 13-monomethyl ester,NADPH:oxygen oxidoreductase (hydroxylating) (EC 1.14.13.81), encoded by At3g56940. Imported from aragem model, gpr from Uniprot
- H2O, water + 5,10-Methenyltetrahydrofolate + 5-phosphoribosylglycineamide + 0.223403 prot_P52422 -> 2 H+, proton + 5,6,7,8-Tetrahydrofolate + 5-phosphoribosyl-formylglycinamide in the chloroplast. rxn03005 (EC 2.1.2.2), encoded by At1g31220. Imported from aragem model, gpr from Uniprot
- alpha-Ketoglutarate, 2-Oxoglutarate + 2 H+, proton + 2 Reduced ferredoxin + Ammonia + 0.30047 prot_G00650 -> H2O, water + Glutamate + 2 Oxidized ferredoxin in the chloroplast. L-glutamate:ferredoxin oxidoreductase (deaminating) (EC 1.4.7.1), encoded by ATSah_0_2G41360.
- H2O, water + Cyanoglycoside + 0.447002 prot_standard -> Glucose + Cyanohydrin in the chloroplast. cyanoglycoside glucohydrolase (EC 3.2.1.21), no gene assigned. Imported from aragem model, gpr from Uniprot
- UDP-Glucose + Cyanohydrin + 0.447002 prot_standard -> Uridine diphosphate + H+, proton + Cyanoglycoside in the chloroplast. UDPglucose:(S)-4-hydroxymandelonitrile beta-D-glucosyltransferase (EC 2.4.1.178, 2.4.1.63, 2.4.1.85), no gene assigned. Imported from aragem model, gpr from Uniprot
- alpha-Ketoglutarate, 2-Oxoglutarate + 2 H+, proton + 2 Reduced ferredoxin + Ammonia + 0.298901 prot_G01406 -> H2O, water + Glutamate + 2 Oxidized ferredoxin in the chloroplast. L-glutamate:ferredoxin oxidoreductase (deaminating) (EC 1.4.7.1), encoded by ATSah_0_5G13010.
- H2O, water + O2, oxygen + D-Alanine + 0.447002 prot_standard -> Pyruvate + Hydrogen peroxide + Ammonia in the chloroplast. D-alanine:oxygen oxidoreductase (deaminating) (EC 1.4.3.19, 1.4.3.3), no gene assigned. Evidence and GPR from Uniprot or BRENDA
- alpha-Ketoglutarate, 2-Oxoglutarate + 2 H+, proton + 2 Reduced ferredoxin + Ammonia + 0.40959 prot_G01218 -> H2O, water + Glutamate + 2 Oxidized ferredoxin in the chloroplast. L-glutamate:ferredoxin oxidoreductase (deaminating) (EC 1.4.7.1), encoded by ATSah_0_5G51810.
- NADP+ + L-Methionine + H+, proton + 5'-Deoxyadenosine + 2-Methylthio-N6-dimethylallyladenine in tRNA + Adenosylhomocysteine + 13.1202 prot_G00976 -> NADPH + tRNA containing 6-isopentenyladenosine + Sulfur donor + 2 S-Adenosylmethionine in the chloroplast. tRNA (N6-dimethylallyladenosine):sulfur-donor,S-adenosyl-L-methionine C2-methylthiotransferase (reversible) (EC 2.8.4.3), encoded by ATSah_0_4G44620.
- NADPH + tRNA containing 6-isopentenyladenosine + Sulfur donor + 2 S-Adenosylmethionine + 13.3701 prot_G00976 -> NADP+ + L-Methionine + H+, proton + 5'-Deoxyadenosine + 2-Methylthio-N6-dimethylallyladenine in tRNA + Adenosylhomocysteine in the chloroplast. tRNA (N6-dimethylallyladenosine):sulfur-donor,S-adenosyl-L-methionine C2-methylthiotransferase (EC 2.8.4.3), encoded by ATSah_0_4G44620.
- NADP+ + L-Methionine + 5'-Deoxyadenosine + 2-Thio-N6-dimethylallyladenine in tRNA + 13.1202 prot_G00976 -> NADPH + tRNA containing 6-isopentenyladenosine + Sulfur donor + S-Adenosylmethionine in the chloroplast. (reversible) (EC 2.8.4.3), encoded by ATSah_0_4G44620.
- NADPH + tRNA containing 6-isopentenyladenosine + Sulfur donor + S-Adenosylmethionine + 13.3701 prot_G00976 -> NADP+ + L-Methionine + 5'-Deoxyadenosine + 2-Thio-N6-dimethylallyladenine in tRNA in the chloroplast. R10646 (EC 2.8.4.3), encoded by ATSah_0_4G44620.
- 2-Thio-N6-dimethylallyladenine in tRNA + S-Adenosylmethionine + 130.525 prot_G00976 -> H+, proton + 2-Methylthio-N6-dimethylallyladenine in tRNA + Adenosylhomocysteine in the chloroplast. R10647 (EC 2.8.4.3), encoded by ATSah_0_4G44620.
- H+, proton + 2-Methylthio-N6-dimethylallyladenine in tRNA + Adenosylhomocysteine + 140.633 prot_G00976 -> 2-Thio-N6-dimethylallyladenine in tRNA + S-Adenosylmethionine in the chloroplast. (reversible) (EC 2.8.4.3), encoded by ATSah_0_4G44620.
- Tetrahydropteroyltri-L-glutamate + S-Adenosylmethionine + 0.447002 prot_standard -> H+, proton + 5-Methyltetrahydropteroyltri-L-glutamate + Adenosylhomocysteine in the chloroplast. adomet-dependent methyltransferase (EC 2.1.1.-), no gene assigned. see doi.org/10.1074/jbc.M313250200
- Adenosine 5-triphosphate + 2 H+, proton + Bicarbonate + 1.25706 prot_G00860 -> Adenosine 5-diphosphate + Carboxyphosphate in the chloroplast. ATP:HCO3- phosphotransferase (EC 6.3.5.5), encoded by ATSah_0_3G36630.
- Carboxyphosphate + Ammonia + 5.90904 prot_G00047 -> Orthophosphate + 3 H+, proton + Carbamate in the chloroplast. R10949_EXP_1 (EC 6.3.5.5), encoded by ATSah_0_1G36610.
- O2, oxygen + 2 H+, proton + 2 Reduced ferredoxin + Pheophorbide a + 1.58349 prot_Q9FYC2 -> H2O, water + 2 Oxidized ferredoxin + Epoxypheophorbide a in the chloroplast. R11227 (EC 1.14.15.17), encoded by At3g44880. Imported from aragem model, gpr from Uniprot
- H+, proton + 5-Methyltetrahydropteroyltri-L-glutamate + Adenosylhomocysteine + 0.447002 prot_standard -> Tetrahydropteroyltri-L-glutamate + S-Adenosylmethionine in the chloroplast. adomet-dependent methyltransferase (reversible) (EC 2.1.1.-), no gene assigned. see doi.org/10.1074/jbc.M313250200
- Carboxyphosphate + Ammonia + 2.31694 prot_G00860 -> Orthophosphate + 3 H+, proton + Carbamate in the chloroplast. R10949_EXP_2 (EC 6.3.5.5), encoded by ATSah_0_3G36630.
- Cysteine + [Protein]-L-cysteine + 0.779852 prot_G00280 -> L-Alanine + [Protein]-S-sulfanyl-L-cysteine in the chloroplast. L-cysteine:sulfur-acceptor sulfurtransferase (EC 2.8.1.7), encoded by ATSah_0_1G17300.
- L-Alanine + [Protein]-S-sulfanyl-L-cysteine + 0.779852 prot_G00280 -> Cysteine + [Protein]-L-cysteine in the chloroplast. L-cysteine:sulfur-acceptor sulfurtransferase (reversible) (EC 2.8.1.7), encoded by ATSah_0_1G17300.
- [Protein]-L-cysteine + [Enzyme]-S-sulfanylcysteine + 0.779852 prot_G00280 -> [Enzyme]-cysteine + [Protein]-S-sulfanyl-L-cysteine in the chloroplast. [enzyme]-S-sulfanylcysteine:sulfur-acceptor sulfurtransferase (EC 2.8.1.7), encoded by ATSah_0_1G17300.
- [Enzyme]-cysteine + [Protein]-S-sulfanyl-L-cysteine + 0.779852 prot_G00280 -> [Protein]-L-cysteine + [Enzyme]-S-sulfanylcysteine in the chloroplast. [enzyme]-S-sulfanylcysteine:sulfur-acceptor sulfurtransferase (reversible) (EC 2.8.1.7), encoded by ATSah_0_1G17300.
- Mercaptopyruvate + [Protein]-L-cysteine + 0.447002 prot_standard -> Pyruvate + H+, proton + [Protein]-S-sulfanyl-L-cysteine in the chloroplast. R12689 (EC 2.8.1.2), no gene assigned. Evidence and GPR from Uniprot or BRENDA
- 2-Acetolactate + 0.447002 prot_standard -> 3-Hydroxy-3-methyl-2-oxobutanoic acid in the chloroplast. 2-acetolactate methylmutase (EC 5.4.99.3), no gene assigned. Evidence and GPR from Uniprot or BRENDA
- prot_pool -> prot_G00051 in the chloroplast. usage_prot_G00051, encoded by ATSah_0_1G38900.
- prot_pool -> prot_G00057 in the chloroplast. usage_prot_G00057, encoded by ATSah_0_1G72420.
- prot_pool -> prot_G00060 in the chloroplast. usage_prot_G00060, encoded by ATSah_0_1G36840.
- prot_pool -> prot_G00067 in the chloroplast. usage_prot_G00067, encoded by ATSah_0_1G38530.
- prot_pool -> prot_G00068 in the chloroplast. usage_prot_G00068, encoded by ATSah_0_1G64650.
- prot_pool -> prot_G00078 in the chloroplast. usage_prot_G00078, encoded by ATSah_0_1G42260.
- prot_pool -> prot_G00080 in the chloroplast. usage_prot_G00080, encoded by ATSah_0_1G40430.
- prot_pool -> prot_G00082 in the chloroplast. usage_prot_G00082, encoded by ATSah_0_1G37990.
- prot_pool -> prot_G00088 in the chloroplast. usage_prot_G00088, encoded by ATSah_0_1G17060.
- prot_pool -> prot_G00091 in the chloroplast. usage_prot_G00091, encoded by ATSah_0_1G66560.
- prot_pool -> prot_G00095 in the chloroplast. usage_prot_G00095, encoded by ATSah_0_1G28200.
- prot_pool -> prot_G00102 in the chloroplast. usage_prot_G00102, encoded by ATSah_0_1G38840.
- prot_pool -> prot_G00105 in the chloroplast. usage_prot_G00105, encoded by ATSah_0_1G41330.
- prot_pool -> prot_G00107 in the chloroplast. usage_prot_G00107, encoded by ATSah_0_1G27210.
- prot_pool -> prot_G00111 in the chloroplast. usage_prot_G00111, encoded by ATSah_0_1G38670.
- prot_pool -> prot_G00122 in the chloroplast. usage_prot_G00122, encoded by ATSah_0_1G39230.
- prot_pool -> prot_G00124 in the chloroplast. usage_prot_G00124, encoded by ATSah_0_1G66120.
- prot_pool -> prot_G00125 in the chloroplast. usage_prot_G00125, encoded by ATSah_0_1G56630.
- prot_pool -> prot_G00127 in the chloroplast. usage_prot_G00127, encoded by ATSah_0_1G29890.
- prot_pool -> prot_G00135 in the chloroplast. usage_prot_G00135, encoded by ATSah_0_1G26390.
- prot_pool -> prot_G00140 in the chloroplast. usage_prot_G00140, encoded by ATSah_0_1G17180.
- prot_pool -> prot_G00147 in the chloroplast. usage_prot_G00147, encoded by ATSah_0_1G28390.
- prot_pool -> prot_G00149 in the chloroplast. usage_prot_G00149, encoded by ATSah_0_1G44640.
- prot_pool -> prot_G00157 in the chloroplast. usage_prot_G00157, encoded by ATSah_0_1G12380.
- prot_pool -> prot_G00165 in the chloroplast. usage_prot_G00165, encoded by ATSah_0_1G22900.
- prot_pool -> prot_G00168 in the chloroplast. usage_prot_G00168, encoded by ATSah_0_1G32540.
- prot_pool -> prot_G00182 in the chloroplast. usage_prot_G00182, encoded by ATSah_0_1G24440.
- prot_pool -> prot_G00189 in the chloroplast. usage_prot_G00189, encoded by ATSah_0_1G12040.
- prot_pool -> prot_G00197 in the chloroplast. usage_prot_G00197, encoded by ATSah_0_1G44630.
- prot_pool -> prot_G00200 in the chloroplast. usage_prot_G00200, encoded by ATSah_0_1G72380.
- prot_pool -> prot_G00218 in the chloroplast. usage_prot_G00218, encoded by ATSah_0_1G37890.
- prot_pool -> prot_G00220 in the chloroplast. usage_prot_G00220, encoded by ATSah_0_1G69350.
- prot_pool -> prot_G00222 in the chloroplast. usage_prot_G00222, encoded by ATSah_0_1G69920.
- prot_pool -> prot_G00223 in the chloroplast. usage_prot_G00223, encoded by ATSah_0_1G71350.
- prot_pool -> prot_G00228 in the chloroplast. usage_prot_G00228, encoded by ATSah_0_1G18630.
- prot_pool -> prot_G00236 in the chloroplast. usage_prot_G00236, encoded by ATSah_0_1G42560.
- prot_pool -> prot_G00239 in the chloroplast. usage_prot_G00239, encoded by ATSah_0_1G50900.
- prot_pool -> prot_G00243 in the chloroplast. usage_prot_G00243, encoded by ATSah_0_1G42540.
- prot_pool -> prot_G00245 in the chloroplast. usage_prot_G00245, encoded by ATSah_0_1G66930.
- prot_pool -> prot_G00247 in the chloroplast. usage_prot_G00247, encoded by ATSah_0_1G15510.
- prot_pool -> prot_G00250 in the chloroplast. usage_prot_G00250, encoded by ATSah_0_1G67350.
- prot_pool -> prot_G00251 in the chloroplast. usage_prot_G00251, encoded by ATSah_0_1G72200.
- prot_pool -> prot_G00254 in the chloroplast. usage_prot_G00254, encoded by ATSah_0_1G14480.
- prot_pool -> prot_G00271 in the chloroplast. usage_prot_G00271, encoded by ATSah_0_1G33040.
- prot_pool -> prot_G00275 in the chloroplast. usage_prot_G00275, encoded by ATSah_0_1G50100.
- prot_pool -> prot_G00280 in the chloroplast. usage_prot_G00280, encoded by ATSah_0_1G17300.
- prot_pool -> prot_G00286 in the chloroplast. usage_prot_G00286, encoded by ATSah_0_1G25000.
- prot_pool -> prot_G00291 in the chloroplast. usage_prot_G00291, encoded by ATSah_0_1G24710.
- prot_pool -> prot_G00294 in the chloroplast. usage_prot_G00294, encoded by ATSah_0_1G70900.
- prot_pool -> prot_G00300 in the chloroplast. usage_prot_G00300, encoded by ATSah_0_1G55330.
- prot_pool -> prot_G00321 in the chloroplast. usage_prot_G00321, encoded by ATSah_0_1G25840.
- prot_pool -> prot_G00328 in the chloroplast. usage_prot_G00328, encoded by ATSah_0_1G36200.
- prot_pool -> prot_G00330 in the chloroplast. usage_prot_G00330, encoded by ATSah_0_1G64040.
- prot_pool -> prot_G00331 in the chloroplast. usage_prot_G00331, encoded by ATSah_0_1G59540.
- prot_pool -> prot_G00333 in the chloroplast. usage_prot_G00333, encoded by ATSah_0_1G16580.
- prot_pool -> prot_G00334 in the chloroplast. usage_prot_G00334, encoded by ATSah_0_1G32460.
- prot_pool -> prot_G00344 in the chloroplast. usage_prot_G00344, encoded by ATSah_0_1G62170.
- prot_pool -> prot_G00354 in the chloroplast. usage_prot_G00354, encoded by ATSah_0_1G62090.
- prot_pool -> prot_G00355 in the chloroplast. usage_prot_G00355, encoded by ATSah_0_1G41910.
- prot_pool -> prot_G00357 in the chloroplast. usage_prot_G00357, encoded by ATSah_0_1G60130.
- prot_pool -> prot_G00359 in the chloroplast. usage_prot_G00359, encoded by ATSah_0_1G27070.
- prot_pool -> prot_G00360 in the chloroplast. usage_prot_G00360, encoded by ATSah_0_1G54910.
- prot_pool -> prot_G00366 in the chloroplast. usage_prot_G00366, encoded by ATSah_0_1G50700.
- prot_pool -> prot_G00371 in the chloroplast. usage_prot_G00371, encoded by ATSah_0_1G10090.
- prot_pool -> prot_G00388 in the chloroplast. usage_prot_G00388, encoded by ATSah_0_1G37900.
- prot_pool -> prot_G00389 in the chloroplast. usage_prot_G00389, encoded by ATSah_0_1G21740.
- prot_pool -> prot_G00398 in the chloroplast. usage_prot_G00398, encoded by ATSah_0_1G17330.
- prot_pool -> prot_G00405 in the chloroplast. usage_prot_G00405, encoded by ATSah_0_1G64910.
- prot_pool -> prot_G00406 in the chloroplast. usage_prot_G00406, encoded by ATSah_0_1G59950.
- prot_pool -> prot_G00412 in the chloroplast. usage_prot_G00412, encoded by ATSah_0_2G11560.
- prot_pool -> prot_G00416 in the chloroplast. usage_prot_G00416, encoded by ATSah_0_2G18750.
- prot_pool -> prot_G00418 in the chloroplast. usage_prot_G00418, encoded by ATSah_0_2G15100.
- prot_pool -> prot_G00421 in the chloroplast. usage_prot_G00421, encoded by ATSah_0_2G45580.
- prot_pool -> prot_G00422 in the chloroplast. usage_prot_G00422, encoded by ATSah_0_2G21180.
- prot_pool -> prot_G00428 in the chloroplast. usage_prot_G00428, encoded by ATSah_0_2G21900.
- prot_pool -> prot_G00433 in the chloroplast. usage_prot_G00433, encoded by ATSah_0_2G46910.
- prot_pool -> prot_G00440 in the chloroplast. usage_prot_G00440, encoded by ATSah_0_2G23330.
- prot_pool -> prot_G00443 in the chloroplast. usage_prot_G00443, encoded by ATSah_0_2G22560.
- prot_pool -> prot_G00444 in the chloroplast. usage_prot_G00444, encoded by ATSah_0_2G41800.
- prot_pool -> prot_G00445 in the chloroplast. usage_prot_G00445, encoded by ATSah_0_2G39600.
- prot_pool -> prot_G00454 in the chloroplast. usage_prot_G00454, encoded by ATSah_0_2G44230.
- prot_pool -> prot_G00463 in the chloroplast. usage_prot_G00463, encoded by ATSah_0_2G38210.
- prot_pool -> prot_G00465 in the chloroplast. usage_prot_G00465, encoded by ATSah_0_2G42220.
- prot_pool -> prot_G00469 in the chloroplast. usage_prot_G00469, encoded by ATSah_0_2G28720.
- prot_pool -> prot_G00485 in the chloroplast. usage_prot_G00485, encoded by ATSah_0_2G43880.
- prot_pool -> prot_G00493 in the chloroplast. usage_prot_G00493, encoded by ATSah_0_2G18120.
- prot_pool -> prot_G00501 in the chloroplast. usage_prot_G00501, encoded by ATSah_0_2G27090.
- prot_pool -> prot_G00502 in the chloroplast. usage_prot_G00502, encoded by ATSah_0_2G43920.
- prot_pool -> prot_G00503 in the chloroplast. usage_prot_G00503, encoded by ATSah_0_2G19770.
- prot_pool -> prot_G00508 in the chloroplast. usage_prot_G00508, encoded by ATSah_0_2G45460.
- prot_pool -> prot_G00517 in the chloroplast. usage_prot_G00517, encoded by ATSah_0_2G22400.
- prot_pool -> prot_G00518 in the chloroplast. usage_prot_G00518, encoded by ATSah_0_2G28380.
- prot_pool -> prot_G00520 in the chloroplast. usage_prot_G00520, encoded by ATSah_0_2G23310.
- prot_pool -> prot_G00528 in the chloroplast. usage_prot_G00528, encoded by ATSah_0_2G34860.
- prot_pool -> prot_G00536 in the chloroplast. usage_prot_G00536, encoded by ATSah_0_2G35640.
- prot_pool -> prot_G00543 in the chloroplast. usage_prot_G00543, encoded by ATSah_0_2G23480.
- prot_pool -> prot_G00546 in the chloroplast. usage_prot_G00546, encoded by ATSah_0_2G37860.
- prot_pool -> prot_G00552 in the chloroplast. usage_prot_G00552, encoded by ATSah_0_2G23890.
- prot_pool -> prot_G00571 in the chloroplast. usage_prot_G00571, encoded by ATSah_0_2G44700.
- prot_pool -> prot_G00580 in the chloroplast. usage_prot_G00580, encoded by ATSah_0_2G21460.
- prot_pool -> prot_G00584 in the chloroplast. usage_prot_G00584, encoded by ATSah_0_2G45330.
- prot_pool -> prot_G00586 in the chloroplast. usage_prot_G00586, encoded by ATSah_0_2G17550.
- prot_pool -> prot_G00591 in the chloroplast. usage_prot_G00591, encoded by ATSah_0_2G40640.
- prot_pool -> prot_G00594 in the chloroplast. usage_prot_G00594, encoded by ATSah_0_2G45450.
- prot_pool -> prot_G00599 in the chloroplast. usage_prot_G00599, encoded by ATSah_0_2G43280.
- prot_pool -> prot_G00602 in the chloroplast. usage_prot_G00602, encoded by ATSah_0_2G30860.
- prot_pool -> prot_G00608 in the chloroplast. usage_prot_G00608, encoded by ATSah_0_2G30050.
- prot_pool -> prot_G00610 in the chloroplast. usage_prot_G00610, encoded by ATSah_0_2G30510.
- prot_pool -> prot_G00619 in the chloroplast. usage_prot_G00619, encoded by ATSah_0_2G23520.
- Adenosine 5-triphosphate + Sedoheptulose 7-phosphate + 0.0751595 prot_G00619 -> Adenosine 5-diphosphate + H+, proton + Sedoheptulose 1,7-bisphosphate in the chloroplast. ATP:Sedoheptulose 7-phosphate 1-phosphotransferase (EC 2.7.1.11), encoded by ATSah_0_2G23520.
- prot_pool -> prot_G00622 in the chloroplast. usage_prot_G00622, encoded by ATSah_0_2G39230.
- prot_pool -> prot_G00623 in the chloroplast. usage_prot_G00623, encoded by ATSah_0_2G12830.
- prot_pool -> prot_G00624 in the chloroplast. usage_prot_G00624, encoded by ATSah_0_2G27460.
- prot_pool -> prot_G00627 in the chloroplast. usage_prot_G00627, encoded by ATSah_0_2G22800.
- prot_pool -> prot_G00633 in the chloroplast. usage_prot_G00633, encoded by ATSah_0_2G35280.
- prot_pool -> prot_G00636 in the chloroplast. usage_prot_G00636, encoded by ATSah_0_2G32560.
- prot_pool -> prot_G00645 in the chloroplast. usage_prot_G00645, encoded by ATSah_0_2G15380.
- prot_pool -> prot_G00648 in the chloroplast. usage_prot_G00648, encoded by ATSah_0_2G39410.
- prot_pool -> prot_G00650 in the chloroplast. usage_prot_G00650, encoded by ATSah_0_2G41360.
- prot_pool -> prot_G00654 in the chloroplast. usage_prot_G00654, encoded by ATSah_0_2G29400.
- prot_pool -> prot_G00658 in the chloroplast. usage_prot_G00658, encoded by ATSah_0_3G53830.
- prot_pool -> prot_G00665 in the chloroplast. usage_prot_G00665, encoded by ATSah_0_3G21620.
- prot_pool -> prot_G00674 in the chloroplast. usage_prot_G00674, encoded by ATSah_0_3G49890.
- prot_pool -> prot_G00676 in the chloroplast. usage_prot_G00676, encoded by ATSah_0_3G52030.
- prot_pool -> prot_G00686 in the chloroplast. usage_prot_G00686, encoded by ATSah_0_3G52610.
- prot_pool -> prot_G00687 in the chloroplast. usage_prot_G00687, encoded by ATSah_0_3G11860.
- prot_pool -> prot_G00689 in the chloroplast. usage_prot_G00689, encoded by ATSah_0_3G43000.
- prot_pool -> prot_G00692 in the chloroplast. usage_prot_G00692, encoded by ATSah_0_3G32110.
- prot_pool -> prot_G00698 in the chloroplast. usage_prot_G00698, encoded by ATSah_0_3G48390.
- prot_pool -> prot_G00709 in the chloroplast. usage_prot_G00709, encoded by ATSah_0_3G15620.
- prot_pool -> prot_G00711 in the chloroplast. usage_prot_G00711, encoded by ATSah_0_3G25410.
- prot_pool -> prot_G00712 in the chloroplast. usage_prot_G00712, encoded by ATSah_0_3G47080.
- prot_pool -> prot_G00716 in the chloroplast. usage_prot_G00716, encoded by ATSah_0_3G11090.
- prot_pool -> prot_G00718 in the chloroplast. usage_prot_G00718, encoded by ATSah_0_3G23600.
- prot_pool -> prot_G00720 in the chloroplast. usage_prot_G00720, encoded by ATSah_0_3G24020.
- prot_pool -> prot_G00721 in the chloroplast. usage_prot_G00721, encoded by ATSah_0_3G30710.
- prot_pool -> prot_G00725 in the chloroplast. usage_prot_G00725, encoded by ATSah_0_3G25290.
- prot_pool -> prot_G00732 in the chloroplast. usage_prot_G00732, encoded by ATSah_0_3G34650.
- prot_pool -> prot_G00735 in the chloroplast. usage_prot_G00735, encoded by ATSah_0_3G23520.
- prot_pool -> prot_G00740 in the chloroplast. usage_prot_G00740, encoded by ATSah_0_3G48870.
- prot_pool -> prot_G00753 in the chloroplast. usage_prot_G00753, encoded by ATSah_0_3G55530.
- prot_pool -> prot_G00755 in the chloroplast. usage_prot_G00755, encoded by ATSah_0_3G52330.
- prot_pool -> prot_G00765 in the chloroplast. usage_prot_G00765, encoded by ATSah_0_3G55630.
- prot_pool -> prot_G00767 in the chloroplast. usage_prot_G00767, encoded by ATSah_0_3G33390.
- prot_pool -> prot_G00768 in the chloroplast. usage_prot_G00768, encoded by ATSah_0_3G32040.
- prot_pool -> prot_G00774 in the chloroplast. usage_prot_G00774, encoded by ATSah_0_3G11690.
- prot_pool -> prot_G00776 in the chloroplast. usage_prot_G00776, encoded by ATSah_0_3G23460.
- prot_pool -> prot_G00779 in the chloroplast. usage_prot_G00779, encoded by ATSah_0_3G25010.
- prot_pool -> prot_G00792 in the chloroplast. usage_prot_G00792, encoded by ATSah_0_3G54810.
- prot_pool -> prot_G00796 in the chloroplast. usage_prot_G00796, encoded by ATSah_0_3G29500.
- prot_pool -> prot_G00803 in the chloroplast. usage_prot_G00803, encoded by ATSah_0_3G34740.
- prot_pool -> prot_G00807 in the chloroplast. usage_prot_G00807, encoded by ATSah_0_3G30300.
- prot_pool -> prot_G00811 in the chloroplast. usage_prot_G00811, encoded by ATSah_0_3G50250.
- prot_pool -> prot_G00816 in the chloroplast. usage_prot_G00816, encoded by ATSah_0_3G10520.
- prot_pool -> prot_G00821 in the chloroplast. usage_prot_G00821, encoded by ATSah_0_3G52660.
- prot_pool -> prot_G00829 in the chloroplast. usage_prot_G00829, encoded by ATSah_0_3G34660.
- prot_pool -> prot_G00831 in the chloroplast. usage_prot_G00831, encoded by ATSah_0_3G20030.
- prot_pool -> prot_G00836 in the chloroplast. usage_prot_G00836, encoded by ATSah_0_3G16940.
- prot_pool -> prot_G00837 in the chloroplast. usage_prot_G00837, encoded by ATSah_0_3G34670.
- prot_pool -> prot_G00839 in the chloroplast. usage_prot_G00839, encoded by ATSah_0_3G10200.
- prot_pool -> prot_G00843 in the chloroplast. usage_prot_G00843, encoded by ATSah_0_3G40960.
- prot_pool -> prot_G00846 in the chloroplast. usage_prot_G00846, encoded by ATSah_0_3G18870.
- prot_pool -> prot_G00849 in the chloroplast. usage_prot_G00849, encoded by ATSah_0_3G13890.
- prot_pool -> prot_G00853 in the chloroplast. usage_prot_G00853, encoded by ATSah_0_3G23650.
- prot_pool -> prot_G00858 in the chloroplast. usage_prot_G00858, encoded by ATSah_0_3G33370.
- prot_pool -> prot_G00859 in the chloroplast. usage_prot_G00859, encoded by ATSah_0_3G23630.
- prot_pool -> prot_G00860 in the chloroplast. usage_prot_G00860, encoded by ATSah_0_3G36630.
- prot_pool -> prot_G00864 in the chloroplast. usage_prot_G00864, encoded by ATSah_0_3G11700.
- prot_pool -> prot_G00866 in the chloroplast. usage_prot_G00866, encoded by ATSah_0_3G31600.
- prot_pool -> prot_G00869 in the chloroplast. usage_prot_G00869, encoded by ATSah_0_3G10130.
- prot_pool -> prot_G00873 in the chloroplast. usage_prot_G00873, encoded by ATSah_0_3G35530.
- prot_pool -> prot_G00874 in the chloroplast. usage_prot_G00874, encoded by ATSah_0_3G37930.
- prot_pool -> prot_G00876 in the chloroplast. usage_prot_G00876, encoded by ATSah_0_3G49330.
- prot_pool -> prot_G00878 in the chloroplast. usage_prot_G00878, encoded by ATSah_0_3G44180.
- prot_pool -> prot_G00881 in the chloroplast. usage_prot_G00881, encoded by ATSah_0_3G45070.
- prot_pool -> prot_G00887 in the chloroplast. usage_prot_G00887, encoded by ATSah_0_3G51010.
- prot_pool -> prot_G00894 in the chloroplast. usage_prot_G00894, encoded by ATSah_0_3G10580.
- prot_pool -> prot_G00896 in the chloroplast. usage_prot_G00896, encoded by ATSah_0_3G34110.
- prot_pool -> prot_G00899 in the chloroplast. usage_prot_G00899, encoded by ATSah_0_3G30240.
- prot_pool -> prot_G00900 in the chloroplast. usage_prot_G00900, encoded by ATSah_0_3G44010.
- prot_pool -> prot_G00907 in the chloroplast. usage_prot_G00907, encoded by ATSah_0_3G35730.
- prot_pool -> prot_G00908 in the chloroplast. usage_prot_G00908, encoded by ATSah_0_3G53610.
- prot_pool -> prot_G00923 in the chloroplast. usage_prot_G00923, encoded by ATSah_0_3G38140.
- prot_pool -> prot_G00936 in the chloroplast. usage_prot_G00936, encoded by ATSah_0_3G11680.
- prot_pool -> prot_G00940 in the chloroplast. usage_prot_G00940, encoded by ATSah_0_3G38750.
- prot_pool -> prot_G00946 in the chloroplast. usage_prot_G00946, encoded by ATSah_0_3G28640.
- prot_pool -> prot_G00948 in the chloroplast. usage_prot_G00948, encoded by ATSah_0_3G46130.
- prot_pool -> prot_G00949 in the chloroplast. usage_prot_G00949, encoded by ATSah_0_3G49870.
- prot_pool -> prot_G00953 in the chloroplast. usage_prot_G00953, encoded by ATSah_0_3G51210.
- prot_pool -> prot_G00960 in the chloroplast. usage_prot_G00960, encoded by ATSah_0_4G33940.
- prot_pool -> prot_G00961 in the chloroplast. usage_prot_G00961, encoded by ATSah_0_4G33050.
- prot_pool -> prot_G00973 in the chloroplast. usage_prot_G00973, encoded by ATSah_0_4G22860.
- prot_pool -> prot_G00974 in the chloroplast. usage_prot_G00974, encoded by ATSah_0_4G40260.
- prot_pool -> prot_G00976 in the chloroplast. usage_prot_G00976, encoded by ATSah_0_4G44620.
- prot_pool -> prot_G00978 in the chloroplast. usage_prot_G00978, encoded by ATSah_0_4G32830.
- prot_pool -> prot_G00989 in the chloroplast. usage_prot_G00989, encoded by ATSah_0_4G21200.
- prot_pool -> prot_G00992 in the chloroplast. usage_prot_G00992, encoded by ATSah_0_4G12560.
- prot_pool -> prot_G00993 in the chloroplast. usage_prot_G00993, encoded by ATSah_0_4G41340.
- prot_pool -> prot_G00996 in the chloroplast. usage_prot_G00996, encoded by ATSah_0_4G29200.
- prot_pool -> prot_G01002 in the chloroplast. usage_prot_G01002, encoded by ATSah_0_4G15470.
- prot_pool -> prot_G01003 in the chloroplast. usage_prot_G01003, encoded by ATSah_0_4G35760.
- prot_pool -> prot_G01010 in the chloroplast. usage_prot_G01010, encoded by ATSah_0_4G40830.
- prot_pool -> prot_G01016 in the chloroplast. usage_prot_G01016, encoded by ATSah_0_4G46590.
- prot_pool -> prot_G01019 in the chloroplast. usage_prot_G01019, encoded by ATSah_0_4G46980.
- prot_pool -> prot_G01025 in the chloroplast. usage_prot_G01025, encoded by ATSah_0_4G16770.
- prot_pool -> prot_G01026 in the chloroplast. usage_prot_G01026, encoded by ATSah_0_4G42510.
- prot_pool -> prot_G01032 in the chloroplast. usage_prot_G01032, encoded by ATSah_0_4G26630.
- prot_pool -> prot_G01044 in the chloroplast. usage_prot_G01044, encoded by ATSah_0_4G43070.
- prot_pool -> prot_G01046 in the chloroplast. usage_prot_G01046, encoded by ATSah_0_4G46100.
- prot_pool -> prot_G01061 in the chloroplast. usage_prot_G01061, encoded by ATSah_0_4G20600.
- prot_pool -> prot_G01066 in the chloroplast. usage_prot_G01066, encoded by ATSah_0_4G43890.
- prot_pool -> prot_G01071 in the chloroplast. usage_prot_G01071, encoded by ATSah_0_4G35320.
- prot_pool -> prot_G01081 in the chloroplast. usage_prot_G01081, encoded by ATSah_0_4G35190.
- prot_pool -> prot_G01084 in the chloroplast. usage_prot_G01084, encoded by ATSah_0_4G23620.
- prot_pool -> prot_G01087 in the chloroplast. usage_prot_G01087, encoded by ATSah_0_4G14820.
- prot_pool -> prot_G01089 in the chloroplast. usage_prot_G01089, encoded by ATSah_0_4G47090.
- prot_pool -> prot_G01092 in the chloroplast. usage_prot_G01092, encoded by ATSah_0_4G37200.
- prot_pool -> prot_G01097 in the chloroplast. usage_prot_G01097, encoded by ATSah_0_4G41800.
- prot_pool -> prot_G01102 in the chloroplast. usage_prot_G01102, encoded by ATSah_0_4G33280.
- prot_pool -> prot_G01107 in the chloroplast. usage_prot_G01107, encoded by ATSah_0_4G14220.
- prot_pool -> prot_G01112 in the chloroplast. usage_prot_G01112, encoded by ATSah_0_4G22040.
- prot_pool -> prot_G01116 in the chloroplast. usage_prot_G01116, encoded by ATSah_0_4G31340.
- prot_pool -> prot_G01120 in the chloroplast. usage_prot_G01120, encoded by ATSah_0_4G48110.
- prot_pool -> prot_G01121 in the chloroplast. usage_prot_G01121, encoded by ATSah_0_4G38170.
- prot_pool -> prot_G01126 in the chloroplast. usage_prot_G01126, encoded by ATSah_0_4G13720.
- prot_pool -> prot_G01129 in the chloroplast. usage_prot_G01129, encoded by ATSah_0_4G42680.
- prot_pool -> prot_G01130 in the chloroplast. usage_prot_G01130, encoded by ATSah_0_4G11360.
- prot_pool -> prot_G01135 in the chloroplast. usage_prot_G01135, encoded by ATSah_0_4G30070.
- prot_pool -> prot_G01138 in the chloroplast. usage_prot_G01138, encoded by ATSah_0_4G35390.
- prot_pool -> prot_G01140 in the chloroplast. usage_prot_G01140, encoded by ATSah_0_4G45000.
- prot_pool -> prot_G01141 in the chloroplast. usage_prot_G01141, encoded by ATSah_0_4G14150.
- prot_pool -> prot_G01146 in the chloroplast. usage_prot_G01146, encoded by ATSah_0_4G28640.
- prot_pool -> prot_G01147 in the chloroplast. usage_prot_G01147, encoded by ATSah_0_4G41980.
- prot_pool -> prot_G01160 in the chloroplast. usage_prot_G01160, encoded by ATSah_0_4G27750.
- prot_pool -> prot_G01168 in the chloroplast. usage_prot_G01168, encoded by ATSah_0_4G39280.
- prot_pool -> prot_G01175 in the chloroplast. usage_prot_G01175, encoded by ATSah_0_4G19500.